Path2Models BMID000000140675: Glycolysis / Gluconeogenesis
Organism: Bacillus anthracis str. Ames
46 reactions and 66 genes.
The model assigns no subsystems; reactions are grouped by the KEGG pathway of their KEGG reaction, so a group may be only a fragment of its pathway. Arrows are two-way because the pipeline did not curate directions.

1. D-fructose-1,6-bisphosphate D-glyceraldehyde-3-phosphate-lyase (glycerone-phosphate-forming) (MNXR2184_i), EC 4.1.2.13
   D-fructofuranose 1,6-bisphosphate(4-) <=> D-glyceraldehyde 3-phosphate + glycerone phosphate  (intracellular)
   Genes: BA_2516 or BA_5580

2. D-glyceraldehyde-3-phosphate:NAD+ oxidoreductase (phosphorylating) (MNXR2549_i), EC 1.2.1.12, 1.2.1.13, 1.2.1.59
   H(+) + NADH(2-) + 3-phosphonato-D-glyceroyl phosphate(4-) <=> D-glyceraldehyde 3-phosphate + NAD(+) + phosphate  (intracellular)
   Genes: BA_4827 or BA_5369

3. D-glyceraldehyde-3-phosphate aldose-ketose-isomerase (MNXR5115_i), EC 5.3.1.1
   glycerone phosphate <=> D-glyceraldehyde 3-phosphate  (intracellular)
   Genes: BA_5366

4. D-glyceraldehyde 3-phosphate:NADP+ oxidoreductase (MNXR6972_i), EC 1.2.1.9
   H2O + NADP(+) + D-glyceraldehyde 3-phosphate <=> 2 H(+) + 3-phospho-D-glycerate + NADPH  (intracellular)
   Genes: BA_0849

5. 2-Phospho-D-glycerate 2,3-phosphomutase (MNXR4195_i), EC 5.4.2.1, 5.4.2.4
   3-phospho-D-glycerate <=> 2-phospho-D-glycerate  (intracellular)
   Genes: BA_1745 or BA_2044 or BA_2076 or BA_2488 or BA_3545 or BA_3876 or BA_5203 or BA_5365

6. 2-phospho-D-glycerate hydro-lyase (phosphoenolpyruvate-forming) (MNXR1898_i), EC 4.2.1.11
   H2O + phosphoenolpyruvate <=> 2-phospho-D-glycerate  (intracellular)
   Genes: BA_5364

7. ATP:3-phospho-D-glycerate 1-phosphotransferase (MNXR4189_i), EC 2.7.2.3
   3-phosphonato-D-glyceroyl phosphate(4-) + ADP <=> 3-phospho-D-glycerate + ATP  (intracellular)
   Genes: BA_5367

8. D-glyceraldehyde-3-phosphate:ferredoxin oxidoreductase (MNXR8399_i), EC 1.2.7.5, 1.2.7.6
   2 H(+) + 3-phospho-D-glycerate + 2 reduced ferredoxin <=> 2 oxidized ferredoxin + H2O + D-glyceraldehyde 3-phosphate  (intracellular)
   Genes: BA_0849

9. D-glyceraldehyde-3-phosphate:NADP+ oxidoreductase (phosphorylating) (MNXR2550_i), EC 1.2.1.13, 1.2.1.59
   H(+) + 3-phosphonato-D-glyceroyl phosphate(4-) + NADPH <=> NADP(+) + D-glyceraldehyde 3-phosphate + phosphate  (intracellular)
   Genes: BA_4827 or BA_5369

10. Acetaldehyde:NADP+ oxidoreductase (MNXR658_i), EC 1.2.1.3, 1.2.1.4, 1.2.1.5
   H2O + NADP(+) + acetaldehyde <=> 2 H(+) + acetate + NADPH  (intracellular)
   Genes: BA_1296 or BA_2831 or BA_3609

11. Acetaldehyde:NAD+ oxidoreductase (MNXR657_i), EC 1.17.1.4, 1.2.1.18, 1.2.1.19, 1.2.1.21, 1.2.1.22, 1.2.1.24, 1.2.1.28, 1.2.1.3, 1.2.1.31, 1.2.1.32, 1.2.1.36, 1.2.1.39, 1.2.1.41, 1.2.1.46, 1.2.1.47, 1.2.1.48, 1.2.1.5, 1.2.1.69, 1.2.1.8, 1.5.1.12
   H2O + acetaldehyde + NAD(+) <=> 2 H(+) + NADH(2-) + acetate  (intracellular)
   Genes: BA_1296 or BA_2831 or BA_3609

12. Acetate:CoA ligase (AMP-forming) (MNXR453_i), EC 6.2.1.1
   diphosphate(3-) + AMP + acetyl-CoA(4-) <=> CoA + acetate + ATP  (intracellular)
   Genes: BA_2553 or BA_4896 or BA_4915

13. Acetate:CoA ligase (ADP-forming) (MNXR9724_i), EC 6.2.1.13
   CoA + acetate + ATP <=> acetyl-CoA(4-) + ADP + phosphate  (intracellular)
   Genes: BA_2553 or BA_4896 or BA_4915

14. acetyl-CoA:enzyme N6-(dihydrolipoyl)lysine S-acetyltransferase (MNXR15075_i), EC 2.3.1.12
   dihydrolipoylprotein + acetyl-CoA(4-) <=> CoA + [Dihydrolipoyllysine-residue acetyltransferase] S-acetyldihydrolipoyllysine  (intracellular)
   Genes: BA_2774 or BA_4182 or BA_2773 or BA_2775 or BA_2776 or BA_4181 or BA_4183 or BA_4184 or BA_4385

15. R03270 (MNXR59470_i), EC 1.2.4.1
   H(+) + [Dihydrolipoyllysine-residue acetyltransferase] S-acetyldihydrolipoyllysine + Thiamine diphosphate <=> 2-Hydroxyethyl-ThPP + Enzyme N6-(lipoyl)lysine  (intracellular)
   Genes: BA_2775 or BA_2776 or BA_4183 or BA_4184 or BA_2773 or BA_2774 or BA_4181 or BA_4182 or BA_4385

16. pyruvate:thiamin diphosphate acetaldehydetransferase (decarboxylating) (MNXR59103_i), EC 1.2.4.1, 2.2.1.6, 4.1.1.1
   H(+) + H(+) + pyruvate + Thiamine diphosphate <=> CO(2) + 2-Hydroxyethyl-ThPP  (intracellular)
   Genes: BA_2775 or BA_2776 or BA_4183 or BA_4184 or BA_0866 or BA_1417 or BA_1418 or BA_1850 or BA_2773 or BA_2774 or BA_4181 or BA_4182 or BA_4385

17. ATP:oxaloacetate carboxy-lyase (transphosphorylating;phosphoenolpyruvate-forming) (MNXR4383_i), EC 4.1.1.49
   CO(2) + ADP + phosphoenolpyruvate <=> ATP + oxaloacetate  (intracellular)
   Genes: BA_5019

18. GTP:oxaloacetate carboxy-lyase (adding GTP;phosphoenolpyruvate-forming) (MNXR55831_i), EC 4.1.1.32
   H(+) + oxaloacetate + GTP <=> CO(2) + GDP(2-) + phosphoenolpyruvate  (intracellular)
   Genes: BA_5019

19. pyruvate:ferredoxin 2-oxidoreductase (CoA-acetylating) (MNXR56605_i), EC 1.2.7.-, 1.2.7.1
   H(+) + CO(2) + reduced ferredoxin + acetyl-CoA(4-) <=> CoA + oxidized ferredoxin + pyruvate  (intracellular)
   Genes: BA_0509 or BA_2773 or BA_2774 or BA_2775 or BA_2776 or BA_4181 or BA_4182 or BA_4183 or BA_4184 or BA_4385

20. (S)-Lactate:NAD+ oxidoreductase (MNXR3215_i), EC 1.1.1.27
   H(+) + NADH(2-) + pyruvate <=> (S)-lactate + NAD(+)  (intracellular)
   Genes: BA_1923 or BA_5125 or BA_5240

21. ethanol:NAD+ oxidoreductase (MNXR648_i), EC 1.1.1.1, 1.1.1.6, 1.1.1.71, 1.1.1.78
   H(+) + NADH(2-) + acetaldehyde <=> ethanol + NAD(+)  (intracellular)
   Genes: BA_2222 or BA_2267 or BA_2588 or BA_3131 or BA_3566 or BA_4599

22. Ethanol:NADP+ oxidoreductase (MNXR649_i), EC 1.1.1.1, 1.1.1.184, 1.1.1.191, 1.1.1.2, 1.1.1.21, 1.1.1.215, 1.1.1.263, 1.1.1.265, 1.1.1.283, 1.1.1.71, 1.1.1.72, 1.1.1.79, 1.1.1.91
   H(+) + NADPH + acetaldehyde <=> ethanol + NADP(+)  (intracellular)
   Genes: BA_2222 or BA_2267 or BA_2588 or BA_3131 or BA_3566 or BA_4599

23. ethanol:cytochrome c oxidoreductase (MNXR59803_i), EC 1.1.2.8
   2 H(+) + 2 ferrocytochrome c + acetaldehyde <=> 2 ferricytochrome c + ethanol  (intracellular)
   Genes: BA_2222 or BA_2267 or BA_2588 or BA_3131 or BA_3566 or BA_4599

24. ethanol:cytochrome c oxidoreductase (MNXR61040_i), EC 1.1.2.7
   2 H(+) + 2 a reduced cytochrome cL + acetaldehyde <=> ethanol + 2 Cytochrome cL  (intracellular)
   Genes: BA_2222 or BA_2267 or BA_2588 or BA_3131 or BA_3566 or BA_4599

25. enzyme N6-(dihydrolipoyl)lysine:NAD+ oxidoreductase (MNXR60456_i), EC 1.8.1.4
   H(+) + NADH(2-) + Enzyme N6-(lipoyl)lysine <=> dihydrolipoylprotein + NAD(+)  (intracellular)
   Genes: BA_2773 or BA_4181 or BA_4385 or BA_1269 or BA_1270 or BA_3909 or BA_3910 or BA_4382 or BA_4383 or BA_4384 or BA_2774 or BA_2775 or BA_2776 or BA_4182 or BA_4183 or BA_4184

26. ATP:pyruvate 2-O-phosphotransferase (MNXR4545_i), EC 2.7.1.40
   pyruvate + ATP <=> H(+) + ADP + phosphoenolpyruvate  (intracellular)
   Genes: BA_3382 or BA_4843 or BA_1536 or BA_3116

27. ITP:oxaloacetate carboxy-lyase (adding ITP; phosphoenolpyruvate-forming) (MNXR57656_i), EC 4.1.1.32, 4.1.1.49
   H(+) + CO(2) + phosphoenolpyruvate + IDP <=> ITP(3-) + oxaloacetate  (intracellular)
   Genes: BA_5019

28. ATP:D-fructose-6-phosphate 1-phosphotransferase (MNXR39694_i), EC 2.7.1.11
   H(+) + D-fructofuranose 1,6-bisphosphate(4-) + ADP <=> ATP + beta-D-fructofuranose 6-phosphate(2-)  (intracellular)
   Genes: BA_4844 or BA_5195 or BA_5576

29. D-Fructose-1,6-bisphosphate 1-phosphohydrolase (MNXR39683_i), EC 3.1.3.11
   H2O + D-fructofuranose 1,6-bisphosphate(4-) <=> beta-D-fructofuranose 6-phosphate(2-) + phosphate  (intracellular)
   Genes: BA_5195 or BA_5576 or BA_4844

30. alpha-D-Glucose 6-phosphate ketol-isomerase (MNXR35757_i), EC 5.3.1.9
   beta-D-fructofuranose 6-phosphate(2-) <=> alpha-D-glucose 6-phosphate(2-)  (intracellular)
   Genes: BA_5130

31. Protein-N(pai)-phosphohistidine:sugar N(pai)-phosphotransferase (MNXR15133_i), EC 2.7.1.69
   2 H(+) + alpha-D-glucose 6-phosphate(2-) + Protein histidine <=> D-glucopyranose + Protein N(pi)-phospho-L-histidine  (intracellular)
   Genes: BA_0372 or BA_5563

32. Protein-N(pai)-phosphohistidine:sugar N(pai)-phosphotransferase (MNXR15929_i), EC 2.7.1.69
   2 H(+) + arbutin 6-phosphate + Protein histidine <=> hydroquinone O-beta-D-glucopyranoside + Protein N(pi)-phospho-L-histidine  (intracellular)
   Genes: BA_5563

33. Protein-N(pai)-phosphohistidine:sugar N(pai)-phosphotransferase (MNXR59641_i), EC 2.7.1.69
   2 H(+) + salicin-6-phosphate + Protein histidine <=> salicin + Protein N(pi)-phospho-L-histidine  (intracellular)
   Genes: BA_5563

34. alpha-D-Glucose 1-phosphate 1,6-phosphomutase (MNXR34277_i), EC 5.4.2.10, 5.4.2.2, 5.4.2.5, 5.4.2.6, 5.4.2.8
   alpha-D-glucose 6-phosphate(2-) <=> alpha-D-glucose 1-phosphate(2-)  (intracellular)
   Genes: BA_5153

35. alpha-D-Glucose 6-phosphate ketol-isomerase (MNXR6501_i), EC 5.1.3.15, 5.3.1.9
   alpha-D-glucose 6-phosphate(2-) <=> beta-D-glucose 6-phosphate(2-)  (intracellular)
   Genes: BA_5130

36. D-glucose-6-phosphate aldose-ketose-isomerase (MNXR31472_i), EC 5.3.1.9
   beta-D-fructofuranose 6-phosphate(2-) <=> beta-D-glucose 6-phosphate(2-)  (intracellular)
   Genes: BA_5130

37. ATP:beta-D-glucose 6-phosphotransferase (MNXR5673_i), EC 2.7.1.1, 2.7.1.2
   H(+) + beta-D-glucose 6-phosphate(2-) + ADP <=> beta-D-glucose + ATP  (intracellular)
   Genes: BA_4487

38. Polyphosphate:D-glucose 6-phosphotransferase (MNXR14975_i), EC 2.7.1.63
   beta-D-glucose + an oligophosphate <=> an oligophosphate + beta-D-glucose 6-phosphate(2-)  (intracellular)
   Genes: BA_4487

39. Polyphosphate:D-glucose 6-phosphotransferase (MNXR14977_i), EC 2.7.1.63
   an oligophosphate + alpha-D-glucose <=> an oligophosphate + alpha-D-glucose 6-phosphate(2-)  (intracellular)
   Genes: BA_4487

40. ATP:alpha-D-glucose 6-phosphotransferase (MNXR14890_i), EC 2.7.1.1, 2.7.1.2
   H(+) + alpha-D-glucose 6-phosphate(2-) + ADP <=> ATP + alpha-D-glucose  (intracellular)
   Genes: BA_4487

41. alpha-D-Glucose 6-phosphate phosphohydrolase (MNXR14892_i), EC 3.1.3.9
   H2O + alpha-D-glucose 6-phosphate(2-) <=> phosphate + alpha-D-glucose  (intracellular)
   Genes: BA_4487

42. ADP:D-glucose 6-phosphotransferase (MNXR18584_i), EC 2.7.1.147
   H(+) + AMP + alpha-D-glucose 6-phosphate(2-) <=> ADP + alpha-D-glucose  (intracellular)
   Genes: BA_4487

43. Arbutin 6-phosphate glucohydrolase (MNXR15930_i), EC 3.2.1.86
   H2O + arbutin 6-phosphate <=> hydroquinone + beta-D-glucose 6-phosphate(2-)  (intracellular)
   Genes: BA_5441

44. Salicin 6-phosphate glucohydrolase (MNXR54928_i), EC 3.2.1.86
   H2O + salicin-6-phosphate <=> salicyl alcohol + beta-D-glucose 6-phosphate(2-)  (intracellular)
   Genes: BA_5441

45. ADP:D-glucose 6-phosphotransferase (MNXR18585_i), EC 2.7.1.147
   H(+) + AMP + beta-D-glucose 6-phosphate(2-) <=> beta-D-glucose + ADP  (intracellular)
   Genes: BA_4487

46. ADP:D-fructose-6-phosphate 1-phosphotransferase (MNXR39702_i), EC 2.7.1.146
   H(+) + AMP + D-fructofuranose 1,6-bisphosphate(4-) <=> ADP + beta-D-fructofuranose 6-phosphate(2-)  (intracellular)
   Genes: BA_4844 or BA_5195 or BA_5576